One subsystem of SRR9220233.asm1 (Gibbons-Lab/2021_microbiome_course_data), a genome-scale metabolic model of an organism or community that the file does not name: 3 reactions and 2 genes.
The model file names no subsystems; reactions are grouped by the subsystem or pathway that their identifiers have in BiGG, VMH, KEGG or MetaCyc, so a group may be only a fragment of its pathway.

- D-Glucose 6-phosphate -> 1D-myo-Inositol 1-phosphate in the cytosol. Myo Inositol 1 phosphate synthase (EC 5.5.1.4), encoded by k141_20_341.
- D-Glucose 6-phosphate <-> 1D-myo-Inositol 3-phosphate in the cytosol. 1D-myo-inositol-3-phosphate lyase (isomerizing) (EC 5.5.1.4), encoded by k141_20_341.
- H2O + 1D-myo-Inositol 3-phosphate -> Myo-Inositol + Phosphate in the cytosol. 1D-myo-Inositol 3-phosphate phosphohydrolase (EC 3.1.3.25), encoded by k141_12_93.

Subsystem: Inositol phosphate metabolism